Urea cycle in Escherichia coli 536
Subsystem of AGORA2 Escherichia coli 536, a genome-scale metabolic model of Escherichia coli 536, version 2.01. It holds 8 reactions and 19 genes.

1. N-acetylglutamate synthase (ACGS), EC 2.3.1.1
   Acetyl-CoA + L-glutamate -> N-acetyl-L-glutamate(2-) + CoA + H+  (cytosol)
   Genes: 362663.9.2869_1.peg
   MetaNetX MNXR30582

2. Acetylornithine deacetylase, reversible (ACODAr), EC 3.5.1.14, 3.5.1.16
   N(2)-acetyl-L-ornithine + H2O <-> Acetate + Ornithine  (cytosol)
   Genes: 362663.9.1715_10.peg or 362663.9.2663_14.peg or 362663.9.3489_8.peg
   MetaNetX MNXR30607

3. Glycine Amidinotransferase, Cytosolic (GLYAMDTRc), EC 2.1.4.1
   L-arginine + Glycine <-> guanidinoacetic acid + Ornithine  (cytosol)
   Genes: ECP_RS04225 or ECP_RS12630 or ECP_RS00045 or ECP_RS21185
   MetaNetX MNXR100312

4. ornithine carbamoyltransferase (OCBT), EC 2.1.3.3
   Carbamoyl phosphate + Ornithine <-> L-citrulline + H+ + phosphate  (cytosol)
   Genes: 362663.9.4547_21.peg or 362663.9.4552_21.peg or 362663.9.4553_21.peg
   MetaNetX MNXR51003

5. Ornithine Decarboxylase (ORNDC), EC 4.1.1.17
   H+ + Ornithine -> CO2 + Putrescine  (cytosol)
   Genes: (WP_000839777.1 or WP_001362902.1 or ECP_RS03575 or ECP_RS15120) or (WP_001120720.1 or ECP_RS14555)
   Rhea 22967; KEGG R00670; MetaNetX MNXR102209

6. Spermidine Synthase (SPMS), EC 2.5.1.16
   S-Adenosylmethioninamine + Putrescine -> 5-Methylthioadenosine + H+ + Spermidine  (cytosol)
   Genes: ECP_RS00655
   KEGG R01920; MetaNetX MNXR95860

7. N-acetyl-g-glutamyl-phosphate reductase (AGPR), EC 1.2.1.38
   2-acetamido-5-oxopentanoate + NADP+ + phosphate <-> N-acetyl-L-gamma-glutamyl phosphate(3-) + H+ + NADPH  (cytosol)
   Genes: 362663.9.4222_5.peg
   MetaNetX MNXR571

8. L-Glutamate 5-Semialdehyde Dehydratase (Spontaneous) (G5SADs)
   L-Glutamate 5-semialdehyde -> 1-Pyrroline-5-carboxylate + H2O + H+  (cytosol)
   Rhea 28237; KEGG R03314; MetaNetX MNXR99897